One subsystem of 210.8698 (emmamglass/PATHGENN), a genome-scale metabolic model of Helicobacter pylori: 4 reactions and 4 genes.
The model file names no subsystems; reactions are grouped by the subsystem or pathway that their identifiers have in BiGG, VMH, KEGG or MetaCyc, so a group may be only a fragment of its pathway.
Identifiers like hps:HPSH_07560 are KEGG genes, often of other species, which seem to stand in for this genome's matching genes.

1. 4-Hydroxybenzoate Carboxy-Lyase (Phenol-Forming), EC 4.1.1.61
   4-Hydroxybenzoate + H+ -> Phenol + CO2  (cytosol)
   Genes: hps:HPSH_07560

2. vanillin:NAD oxidoreductase, EC 1.2.1.67
   Vanillin + H2O + NAD <-> Vanillate + NADH + 2 H+  (cytosol)
   Genes: phr:C6569_00880

3. Acylamide aminohydrolase, EC 3.5.1.4
   Benzamide + H2O -> Benzoate + NH3  (cytosol)
   Genes: heq:HPF32_0304

4. Benzoyl phosphate phosphohydrolase, EC 3.6.1.7
   Benzoyl phosphate + H2O -> Phosphate + H+ + Benzoate  (cytosol)
   Genes: kol:Kole_0583

Subsystem: Aminobenzoate degradation